Path2Models BMID000000140781: Ubiquinone and other terpenoid-quinone biosynthesis
Organism: Desulfobacterium autotrophicum (strain ATCC 43914 / DSM 3382 / HRM2)
15 reactions and 15 genes.
The model assigns no subsystems; reactions are grouped by the KEGG pathway of their KEGG reaction, so a group may be only a fragment of its pathway. Arrows are two-way because the pipeline did not curate directions.

1. S-adenosyl-L-methionine:3-polyprenylcatechol 1-O-methyltransferase (MNXR18371_i), EC 2.1.1.222
   H(+) + S-adenosyl-L-homocysteine + 2-Polyprenyl-6-methoxyphenol <-> S-adenosyl-L-methionine + 2-Polyprenyl-6-hydroxyphenol  (intracellular)
   Genes: HRM2_14570

2. 2-polyprenylphenol,NADPH:oxygen oxidoreductase (6-hydroxylating) (MNXR18370_i)
   H2O + NADP(+) + 2-Polyprenyl-6-hydroxyphenol <-> H(+) + dioxygen + 2-Polyprenylphenol + NADPH  (intracellular)
   Genes: HRM2_15180 or HRM2_31110

3. 4-hydroxy-3-polyprenylbenzoate carboxy-lyase (MNXR59754_i), EC 4.1.1.-
   H(+) + 4-Hydroxy-3-polyprenylbenzoate <-> CO(2) + 2-Polyprenylphenol  (intracellular)
   Genes: HRM2_28770 or HRM2_45960

4. 3-octaprenyl-4-hydroxybenzoate carboxy-lyase (MNXR3978_i), EC 4.1.1.-
   H(+) + 4-hydroxy-3-octaprenylbenzoate <-> CO(2) + 2-octaprenylphenol  (intracellular)
   Genes: HRM2_28770 or HRM2_45960 or MetaCyc_GHLR_4593_MONOMER

5. R04987 (MNXR15867_i), EC 1.14.13.-
   3-(all-trans-octaprenyl)benzene-1,2-diol + H2O + NADP(+) <-> H(+) + 2-octaprenylphenol + dioxygen + NADPH  (intracellular)
   Genes: HRM2_15180 or HRM2_31110 or MetaCyc_GHLR_1518_MONOMER

6. S-adenosyl-L-methionine:3-(all-trans-octaprenyl)benzene-1,2-diol 2-O-methyltransferase (MNXR3953_i), EC 2.1.1.222, 2.1.1.64
   H(+) + 2-methoxy-6-(all-trans-octaprenyl)phenol + S-adenosyl-L-homocysteine <-> S-adenosyl-L-methionine + 3-(all-trans-octaprenyl)benzene-1,2-diol  (intracellular)
   Genes: HRM2_14570 or MetaCyc_GHLR_1457_MONOMER

7. R08781 (MNXR60921_i), EC 2.1.1.114, 2.1.1.64
   S-adenosyl-L-homocysteine + Ubiquinone <-> S-adenosyl-L-methionine + 2-Polyprenyl-3-methyl-5-hydroxy-6-methoxy-1,4-benzoquinone  (intracellular)
   Genes: HRM2_14570

8. R05614 (MNXR59897_i), EC 2.1.1.64
   H(+) + S-adenosyl-L-homocysteine + Ubiquinone-8 <-> S-adenosyl-L-methionine + 5-hydroxy-6-methoxy-3-methyl-2-octaprenyl-1,4-benzoquinone  (intracellular)
   Genes: HRM2_14570

9. R06859 (MNXR60302_i), EC 2.1.1.163
   H(+) + Phylloquinone + S-adenosyl-L-homocysteine <-> S-adenosyl-L-methionine + demethylphylloquinone  (intracellular)
   Genes: HRM2_11420 or HRM2_15170

10. S-adenosyl-L-methione:demethylmenaquinone methyltransferase (MNXR59755_i), EC 2.1.1.163
   H(+) + S-adenosyl-L-homocysteine + Menaquinone <-> S-adenosyl-L-methionine + 2-Demethylmenaquinone  (intracellular)
   Genes: HRM2_11420 or HRM2_15170

11. R08774 (MNXR60917_i), EC 2.1.1.201
   S-adenosyl-L-homocysteine + 2-Polyprenyl-3-methyl-6-methoxy-1,4-benzoquinone <-> S-adenosyl-L-methionine + 2-Polyprenyl-6-methoxy-1,4-benzoquinone  (intracellular)
   Genes: HRM2_11420 or HRM2_15170

12. methyltransferase (MNXR56039_i), EC 2.1.1.163, 2.1.1.201
   H(+) + S-adenosyl-L-homocysteine + 2-Octaprenyl-3-methyl-6-methoxy-1,4-benzoquinone <-> S-adenosyl-L-methionine + 6-methoxy-2-octaprenyl-1,4-benzoquinone  (intracellular)
   Genes: HRM2_11420 or HRM2_15170

13. L-tyrosine:2-oxoglutarate aminotransferase (MNXR32524_i), EC 2.6.1.1, 2.6.1.5, 2.6.1.57, 2.6.1.9
   2-oxoglutarate + L-tyrosine zwitterion <-> 3-(4-hydroxyphenyl)pyruvate + L-glutamate  (intracellular)
   Genes: HRM2_31380 or HRM2_24750 or HRM2_37910

14. Polyisopentenylpyrolinate:4-hydroxybenzoate nonaprenyltransferase (MNXR59756_i), EC 2.5.1.-, 2.5.1.39
   H(+) + diphosphate(3-) + 4-Hydroxy-3-polyprenylbenzoate <-> 4-hydroxybenzoate + all-trans-Polyprenyl diphosphate  (intracellular)
   Genes: HRM2_14580 or HRM2_45950

15. all-trans-octaprenyl-diphosphate:4-hydroxybenzoate 3-octaprenyltransferase (MNXR55621_i), EC 2.5.1.-, 2.5.1.39
   4-hydroxybenzoate + all-trans-Octaprenyl diphosphate <-> diphosphate(3-) + 4-hydroxy-3-octaprenylbenzoate  (intracellular)
   Genes: HRM2_14580 or HRM2_45950